A KEGG organism pathway
Organism: Bacillus subtilis subsp. subtilis BAB-1 (Prokaryotes > Bacteria > Bacilli > Bacillus)
Projected from a reference pathway through KEGG orthologs, so not all of it need apply to this organism.

Reactions
D-Fructose 6-phosphate <=> D-Mannose 6-phosphate. D-Mannose 6-phosphate <=> D-Fructose 6-phosphate (R00772, EC 5.3.1.8). Catalysed by mannose-6-phosphate isomerase: I653_06130, I653_02950, putative phosphohexomutase (I653_17470).
D-Fructose => D-Fructose 6-phosphate. ATP + D-Fructose <=> ADP + D-Fructose 6-phosphate (R00760, EC 2.7.1.4). Catalysed by fructokinase: I653_02945, I653_03060.
D-Fructose 6-phosphate => D-Fructose 1,6-bisphosphate. ATP + D-Fructose 6-phosphate <=> ADP + D-Fructose 1,6-bisphosphate (R00756, EC 2.7.1.11). Catalysed by 6-phosphofructokinase 1: I653_13945.
D-Fructose 1,6-bisphosphate => D-Fructose 6-phosphate. D-Fructose 1,6-bisphosphate + H2O <=> D-Fructose 6-phosphate + Orthophosphate (R00762, EC 3.1.3.11). Catalysed by fructose-1,6-bisphosphatase II: glpX (I653_18145); fructose-1,6-bisphosphatase III: I653_19725.
D-Fructose 1,6-bisphosphate <=> D-Glyceraldehyde 3-phosphate. D-Fructose 1,6-bisphosphate <=> Glycerone phosphate + D-Glyceraldehyde 3-phosphate (R01068, EC 4.1.2.13). Catalysed by fructose-bisphosphate aldolase, class II: I653_18165.
D-Glyceraldehyde 3-phosphate <=> Glycerone phosphate (R01015, EC 5.3.1.1). Catalysed by triosephosphate isomerase (TIM): tpiA (I653_16475).
D-Fructose 1-phosphate <=> Glycerone phosphate + D-Glyceraldehyde (R02568, EC 4.1.2.13). Catalysed by fructose-bisphosphate aldolase, class II: I653_18165.
D-Fructose 1-phosphate => D-Fructose 1,6-bisphosphate. ATP + D-Fructose 1-phosphate <=> ADP + D-Fructose 1,6-bisphosphate (R13203, EC 2.7.1.56). Catalysed by 1-phosphofructokinase: I653_07385.
D-Fructose => D-Fructose 1-phosphate. Protein N(pi)-phospho-L-histidine + D-Fructose <=> Protein histidine + D-Fructose 1-phosphate (R03232, EC 2.7.1.202). Catalysed by fructose PTS system EIIBC or EIIC component: I653_07390; fructose PTS system EIID component: I653_12830; fructose PTS system EIIA component: I653_12845; fructose PTS system EIIB component: I653_12840; fructose PTS system EIIC component: I653_12835.
D-Mannose => D-Mannose 6-phosphate. Protein N(pi)-phospho-L-histidine + D-Mannose <=> Protein histidine + D-Mannose 6-phosphate (R02630, EC 2.7.1.191). Catalysed by mannose PTS system EIIBCA component: I653_06125.
1,4-beta-D-Mannan => D-Mannose. 1,4-beta-D-Mannan + (n-1) H2O <=> n D-Mannose (R01332, EC 3.2.1.78). Catalysed by mannan endo-1,4-beta-mannosidase: I653_02955.
Fructan => D-Fructose. Fructan(n+1) + H2O <=> D-Fructose + Fructan(n) (R00879, EC 3.2.1.80). Catalysed by fructan beta-fructosidase: I653_12825.
L-Rhamnose <=> L-Rhamnulose (R02437, EC 5.3.1.14). Catalysed by L-rhamnose isomerase: I653_14975.
L-Rhamnulose => L-Rhamnulose 1-phosphate. ATP + L-Rhamnulose <=> ADP + L-Rhamnulose 1-phosphate (R03014, EC 2.7.1.5). Catalysed by rhamnulokinase: I653_14985.
D-Sorbitol <=> D-Fructose. D-Sorbitol + NAD+ <=> D-Fructose + NADH + H+ (R00875, EC 1.1.1.14). Catalysed by L-iditol 2-dehydrogenase: I653_03050.
alpha-D-Glucose <=> D-Fructose (R00878, EC 5.3.1.5). Catalysed by xylose isomerase: I653_09100.
D-Allose 6-phosphate <=> D-Allulose 6-phosphate (R09030, EC 5.3.1.6). Catalysed by ribose 5-phosphate isomerase B: I653_18060.
D-Mannitol 1-phosphate <=> D-Fructose 6-phosphate. D-Mannitol 1-phosphate + NAD+ <=> D-Fructose 6-phosphate + NADH + H+ (R00758, EC 1.1.1.17). Catalysed by mannitol-1-phosphate 5-dehydrogenase: I653_02035.
Mannitol => D-Mannitol 1-phosphate. Protein N(pi)-phospho-L-histidine + Mannitol <=> Protein histidine + D-Mannitol 1-phosphate (R02704, EC 2.7.1.197). Catalysed by mannitol PTS system EIIA component: I653_02030; mannitol PTS system EIICBA or EIICB component: I653_02025.

Compounds on the reference map, across all species
D-Fructose 6-phosphate; D-Fructose; GDP-mannose; Glycerone phosphate; D-Glyceraldehyde 3-phosphate; D-Mannose; (S)-Lactate; L-Sorbose; alpha-D-Glucose; D-Mannose 6-phosphate; GDP-L-fucose; D-Fructose 1,6-bisphosphate; Mannitol; (S)-Lactaldehyde; Mannan; L-Rhamnose; D-Glyceraldehyde; D-Mannose 1-phosphate; D-Mannitol 1-phosphate; beta-D-Fructose 2,6-bisphosphate; D-Sorbitol; L-Rhamnulose; GDP-D-mannuronate; L-Fucose; D-Fructose 1-phosphate; Sorbitol 6-phosphate; L-Fuculose 1-phosphate; L-Rhamnulose 1-phosphate; GDP-4-dehydro-6-deoxy-D-mannose; Fructan; D-Allose; L-Fuconate; L-Fuculose; (Alginate)n; L-Rhamnonate; L-Rhamnofuranose; 1,4-beta-D-Mannan; Sorbose 1-phosphate; D-Allose 6-phosphate; GDP-6-deoxy-D-talose; L-Fucose 1-phosphate; L-Rhamnono-1,4-lactone; GDP-6-deoxy-D-mannose; beta-D-Fructose 2-phosphate; 2-Dehydro-3-deoxy-L-fuconate; 2-Dehydro-3-deoxy-L-rhamnonate; (beta-D-Mannuronate)n; Oligouronide with 4-deoxy-alpha-L-erythro-hex-4-enopyranuronosyl group; ADP-mannose; 2-(alpha-D-Mannosyl)-3-phosphoglycerate; 2-O-(alpha-D-Mannosyl)-D-glycerate; L-Fucono-1,5-lactone; D-Allulose 6-phosphate; 2,4-Diketo-3-deoxy-L-fuconate; beta-L-Fucopyranose

This pathway is Fructose and mannose metabolism - Bacillus subtilis subsp. subtilis BAB-1.
KEGG pathway bsy00051
Class: Metabolism > Carbohydrate metabolism

Related pathways
Glycolysis / Gluconeogenesis; Galactose metabolism; Ascorbate and aldarate metabolism; Amino sugar and nucleotide sugar metabolism; Pyruvate metabolism
